1407463.3 (emmamglass/Bacterial_Pathogens_GENRE_Database): Reactions with no subsystem
Organism: Helicobacter pylori BM012S
112 reactions and 87 genes.
The model names genes by KEGG entries, such as rbar:AWN76_001580. These are probably homologs, not this organism's own genes.

- O2 + 4 Cytochrome c2+ + 4 H+ <=> 4 Cytochrome c3+ + 2 H2O in the cytosol. Cytochrome C Oxidase (EC 1.7.2.1, 1.9.3.1), encoded by rbar:AWN76_001580 or gst:HW35_16095 or hhy:Halhy_4875 or gim:F1728_07330.
- 2 Urea + 2 H2O => 2 CO2 + 3 NH3 in the cytosol. Urea Amidohydrolase, encoded by hpy:HP0073 or hpa:HPAG1_0073.
- Adenylylselenate + ATP <=> 3'-Phosphoadenylylselenate + ADP + H+ in the cytosol. ATP:adenylylsulfate 3'-phosphotransferase (EC 2.7.1.25), encoded by aol:S58_11700 or ahu:A6A40_03165 or bra:BRADO1063 or pmob:HG718_01310.
- NAD + 3-Hydroxy-L-1-pyrroline-5-carboxylate + 2 H2O => NADH + (2S,4R)-2-amino-4-hydroxypentanedioate + ADP in the cytosol. L-1-Pyrroline-3-hydroxy-5-carboxylate:NAD+ oxidoreductase (EC 1.5.1.12), encoded by heb:U063_0396.
- 2 H2O + NADP + 3-Hydroxy-L-1-pyrroline-5-carboxylate => NADPH + ADP + (2S,4R)-2-amino-4-hydroxypentanedioate in the cytosol. L-1-Pyrroline-3-hydroxy-5-carboxylate:NADP+ oxidoreductase (EC 1.5.1.12), encoded by heb:U063_0396.
- Protein asparagine + Oligosaccharide-PP-Dol <=> Glycoprotein with the oligosaccharide chain attached by N-glycosyl linkage to protein L-asparagine + Dolichyl diphosphate in the cytosol. Dolichyl-Diphosphooligosaccharide:Protein-L-Asparagine Oligopolysaccharidotransferase (EC 2.4.1.119, 2.4.99.18), encoded by taa:NMY3_00408.
- 2 Cellulose + H2O <=> CELB in the cytosol. R06200 (EC 3.2.1.4, 3.2.1.91), encoded by cfus:CYFUS_007541.
- Methanol + H2O2 => Formaldehyde + 2 H2O in the cytosol. Methanol Hydrogen Peroxide Oxidoreductase (EC 1.11.1.21, 1.11.1.6, 1.11.1.7), encoded by hpl:HPB8_1087 or heb:U063_1188.
- Citrate <=> Isocitrate in the cytosol. Aconitate Hydratase, Glyoxysome (EC 4.2.1.3), encoded by heb:U063_1084.
- Base Q + tRNA guanine <=> tRNA queuine + Guanine in the cytosol. tRNA-guanine:queuine tRNA-ribosyltransferase (EC 2.4.2.29), encoded by heb:U063_0621 or psf:PSE_3210.
- O2 + L-Malate => H2O2 + Oxaloacetate in the cytosol. Malate Oxidase (EC 1.1.3.3), encoded by heb:U063_0429.
- Succinyl-CoA + CO2 + H+ + Reducedferredoxin <=> CoA + 2-Oxoglutarate + Oxidizedferredoxin in the cytosol. 2-oxoglutarate synthase (EC 1.2.7.3), encoded by heb:U063_0897 or heb:U063_0895 or hpy:HP0590 or hef:HPF16_0770.
- 10 2-Oxoglutarate + 10 L-Glutamine + 20 H+ + 7 Reducedferredoxin <=> 20 L-Glutamate + 7 Oxidizedferredoxin in the cytosol. L Glutamate Ferredoxin Oxidoreductase Transaminating, no gene assigned.
- 33 ATP + 26 L-Glutamate + 12 tRNA-Glu <=> 22 PPi + 43 AMP + 39 H+ + 6 L-Glutamyl-tRNA-Glu in the cytosol. L Glutamate Trna Glu Ligase Amp Forming, no gene assigned.
- ATP + L-Glutamate <=> PPi + AMP + L-Glutamyl-tRNA-Glu in the cytosol. Glutamyl-tRNA synthetase, mitochondrial, no gene assigned.
- Protein <=> L-Glutamyl-tRNA-Glu in the cytosol. rxn05787, no gene assigned.
- 0.4928 L-Glutamate + 0.7723 Glycine + 0.5051 L-Alanine + 0.6114 L-Lysine + 0.2801 L-Aspartate + 0.3653 L-Arginine + 0.4928 L-Glutamine + 0.4091 L-Serine + 0.2145 L-Methionine + 0.1028 L-Tryptophan + 0.3329 L-Phenylalanine + 0.2097 L-Tyrosine + 0.1073 L-Cysteine + 0.6555 L-Leucine + 0.1546 L-Histidine + 0.3041 L-Proline + 0.2801 L-Asparagine + 0.5807 L-Valine + 0.3526 L-Threonine + 0.5107 L-Isoleucine <=> Protein in the cytosol. Protein synthesis (B. subtilis), no gene assigned.
- 1.527 L-Glutamate + 0.044 Glycine + 1.153 L-Alanine + 5.7e-05 L-Lysine + 0.414 L-Aspartate + 0.096 L-Arginine + 0.612 L-Serine + 0.123 L-Methionine + 0.004 L-Tryptophan + 0.313 L-Phenylalanine + 0.244 L-Tyrosine + 1.509 L-Leucine + 0.091 L-Histidine + 0.762 L-Proline + 0.249 L-Valine + 0.175 L-Threonine + 0.464 L-Isoleucine + 0.031 L-Cystine <=> Protein in the cytosol. Protein Synthesis C, no gene assigned.
- 0.5 L-Alanine + 0.25 L-Arginine + 0.5 L-Asparagine + 0.5 L-Aspartate + 0.05 L-Cysteine + 0.25 L-Glutamine + 0.5 L-Glutamate + 0.5 Glycine + 0.05 L-Histidine + 0.5 L-Isoleucine + 0.5 L-Leucine + 0.5 L-Lysine + 0.25 L-Methionine + 0.5 L-Phenylalanine + 0.25 L-Proline + 0.5 L-Serine + 0.5 L-Threonine + 0.05 L-Tryptophan + 0.25 L-Tyrosine + 0.5 L-Valine + H2O + 20 ATP => Protein biosynthesis + 20 ADP + 20 Phosphate in the cytosol. Protein biosynthesis, no gene assigned.
- 0.4 Protein biosynthesis + 0.15 RNA transcription + 0.05 DNA replication + 0.05 Lipid + 0.2 Cofactor Pool + 20 H2O + 20 ATP => Biomass + 20 ADP + 20 Phosphate in the cytosol. Biomass Reaction, no gene assigned.
- 2 H+ + 2 Reducedferredoxin <=> 2 Oxidizedferredoxin + H2 in the cytosol. (FeFe)-hydrogenase (EC 1.12.7.2, 1.12.99.-), encoded by atm:ANT_22050 or vai:BU251_04515.
- 40 H2O + 40 ATP + N2 + 12 Reduced-ferredoxins <=> 40 ADP + 40 Phosphate + 2 NH3 + 26 H+ + 3 H2 + 12 Oxidized-ferredoxins in the cytosol. rxn41598_c (EC 1.18.6.2), no gene assigned.
- Selenomethionine + H2O + ATP <=> Se-Adenosylselenomethionine + Phosphate + PPi + H+ in the cytosol. Atp:L-Selenomethione S-Adenosyltransferase (EC 2.5.1.6), encoded by heb:U063_0537.
- N-Acetylmuramoyl-Ala + H2O <=> N-Acetyl-D-muramoate + L-Alanine in the cytosol. N-Acetylmuramoyl-Ala amidohydrolase (EC 3.5.1.28), encoded by kzo:NCTC404_02052 or heb:U063_1077 or bmyc:DJ92_3771.
- L-met-L-ala + H2O <=> L-Alanine + L-Methionine in the cytosol. aminopeptidase (met-ala), no gene assigned.
- dTDPglucose <=> dTDP-galactose in the cytosol. dTDPglucose 4-epimerase (EC 5.1.3.2), encoded by heb:U063_1409.
- Adenosine 3-5-bisphosphate + H2O => Phosphate + AMP in the cytosol. 3'(2'),5'-BISPHOSPHATE-NUCLEOTIDASE-RXN (EC 3.1.3.7), encoded by capn:CBG49_08815 or kst:KSMBR1_2007 or dal:Dalk_2742.
- H2S2O3 + O-Acetyl-L-serine + trdrd <=> Sulfite + trdox + Acetate + H+ + L-Cysteine in the cytosol. O3-Acetyl-L-serine acetate-lyase (adding hydrogen sulfide) (EC 2.5.1.47, 2.5.1.49), encoded by heb:U063_0450.
- L-Cysteine + Dethiobiotin => L-Alanine + 2 H+ + BIOT in the cytosol. biotin synthase (ala-L producing), no gene assigned.
- 0.005 Pyridoxol + 0.005 Folate + 0.005 Mn2+ + 0.005 Na+ + 0.005 K+ + 0.005 Cl- + 0.005 BIOT + 0.005 PAN + 0.005 Nicotinamide + 0.005 ABEE + 0.005 Riboflavin + 0.005 Thiamin + 0.005 Co2+ + 0.005 Mg + 0.005 Ca2+ + 0.005 Fe2+ + 0.005 Acetyl-CoA + 0.0005 CoA + 0.0005 FAD + 0.005 NAD + 0.005 NADH + 0.005 NADP + 0.005 NADPH + 0.005 ATP + 0.005 ADP + 0.5 Phosphate + 0.005 PPi + 0.005 GTP + 0.005 GDP => Cofactor Pool in the cytosol. Cofactor Pool, no gene assigned.
- 2 L-Cysteine => 2 H+ + L-Cystine in the cytosol. rxn11118, no gene assigned.
- 2 S-Adenosyl-L-methionine + L-Cysteine + Dethiobiotin => L-Alanine + 2 L-Methionine + BIOT + 2 Deoxyadenosine in the cytosol. biotin-synthase--ala-L-producing, no gene assigned.
- UTP + Deoxyadenosine <=> UDP + H+ + dAMP in the cytosol. rxn47121_c, no gene assigned.
- N-Acetyl-beta-D-glucosamine + ATP <=> 2-acetamido-2-deoxy-1-O-phosphonato-alpha-D-glucopyranose + ADP + H+ in the cytosol. ATP:N-acetyl-D-glucosamine 1-phosphotransferase (EC 2.7.1.162), encoded by rva:Rvan_3095.
- 2-Octaprenylphenol + CO2 => ADP + 3-Octaprenyl-4-hydroxybenzoate in the cytosol. 3-octaprenyl-4-hydroxybenzoate carboxy-lyase (EC 4.1.1.-), encoded by heb:U063_1370 or heb:U063_1498.
- Purine + Ribose 1-phosphate => Nebularine + Phosphate in the cytosol. Purine-Nucleoside:Phosphate Ribosyltransferase (EC 2.4.2.1), encoded by heb:U063_0174.
- NADP + 6-O-phosphonato-alpha-D-glucopyranose <=> NADPH + H+ + 6-phospho-D-glucono-1-5-lactone in the cytosol. Glucose 6-Phosphate Dehydrogenase (G6P-A) (EC 1.1.1.49), encoded by heb:U063_1417.
- 2 GTP <=> 2 PPi + 2 H+ + cdiGMP in the cytosol. Pled (EC 2.7.7.65), encoded by fil:BN1229_v1_0342 or gao:A2G06_00385 or mev:Metev_1159 or spdr:G6053_08990 or salq:SYNTR_2283 or dti:Desti_0042.
- cdiGMP + H2O <=> 5'-Phosphoguanylyl(3'->5')guanosine + H+ in the cytosol. Phosphodiesterase (Misleading) (EC 3.1.4.52), encoded by mad:HP15_p187g91 or zdf:AN401_00140.
- H+ + 3-Methyl-2-oxobutanoate + Lipoamide => S-(2-Methylpropionyl)-dihydrolipoamide + CO2 in the cytosol. 3-Methyl-2-Oxobutanoate:Lipoamide Oxidoreductase(Decarboxylating And Acceptor-2-Methylpropanoylating) (EC 1.2.4.4), encoded by vbs:EGM51_15505.
- 2-Oxo-3-methylvalerate + H+ + Lipoamide <=> S-(2-Methylbutanoyl)-dihydrolipoamide + CO2 in the cytosol. 2-oxoisovalerate dehydrogenase, putative / 3-methyl-2-oxobutanoate dehydrogenase, putative / branched-chain alpha-keto acid dehydrogenase E1 alpha subunit, putative (EC 1.2.4.4), encoded by vbs:EGM51_15505.
- 4MOP + Lipoamide <=> S-(3-Methylbutanoyl)-dihydrolipoamide-E + CO2 in the cytosol. 4-Methyl-2-Oxopentanoate:[Dihydrolipoyllysine-Residue (2-Methylpropanoyl)Transferase] Lipoyllysine 2-Oxidoreductase (Decarboxylating, Acceptor-2-Methylpropanoylating) (EC 1.2.4.4), encoded by vbs:EGM51_15505.
- DNA 5'-phosphate + NAD <=> DNA + AMP + Nicotinamide ribonucleotide in the cytosol. (Deoxyribonucleotide)n:5'-phospho-(deoxyribonucleotide)m ligase (AMP-forming, NMN-forming) (EC 6.5.1.2), encoded by heb:U063_0919 or rum:CK1_05510.
- DNA 5'-phosphate + ATP <=> PPi + AMP + DNA in the cytosol. (Deoxyribonucleotide)n:5'-phospho-(deoxyribonucleotide)m ligase (AMP-forming) (EC 6.5.1.1), encoded by mgos:DIU38_006105.
- H2O + 1,3-Bisphospho-D-glycerate => Phosphate + H+ + 3-Phosphoglycerate in the cytosol. Acylphosphatase (EC 3.6.1.7), encoded by jpo:G7058_10880.
- tRNA(Sec) + ATP + L-Serine <=> L-Seryl-tRNA(Sec) + 2 ADP + PPi + AMP in the cytosol. L-serine:tRNASec ligase (AMP-forming) (EC 6.1.1.11), encoded by heb:U063_1502.
- 4-Carboxy-4-hydroxy-2-oxoadipate <=> 4-Carboxy-2-oxo-3-hexenedioate + H2O in the cytosol. 4-Carboxy-4-hydroxy-2-oxoadipate hydro-lyase (EC 4.2.1.80), encoded by ebw:BWG_0239.
- [tRNA(Ile2)]-cytidine34 + ATP + L-Lysine <=> [tRNA(Ile2)]-lysidine34 + H2O + PPi + AMP in the cytosol. L-lysine:[tRNA(Ile2)]-cytidine34 ligase (AMP-forming) (EC 6.3.4.19), encoded by fma:FMG_0996 or heb:U063_1031.
- NAD + 4-(Phosphonooxy)-threonine => NADH + CO2 + 3-Amino-2-oxopropyl phosphate in the cytosol. 4-(phosphonooxy)threonine:NAD oxidoreductase (EC 1.1.1.262), encoded by rhj:HZY79_12550 or hpy:HP1583.
- Acyl-[acyl-carrier protein] + NADP <=> trans-2,3-Dehydroacyl-[acyl-carrier protein] + NADPH + H+ in the cytosol. 1.3.1.10-RXN (EC 1.3.1.104, 1.3.1.39), encoded by heb:U063_0535.
- Monocarboxylic acid amide + H2O <=> NH3 + Carboxylic acid in the cytosol. Monocarboxylic acid amide amidohydrolase (EC 3.5.1.4), encoded by hpys:HPSA20_0327.
- tRNA uridine + C15812 + ATP <=> C15811 + tRNA containing s2U + PPi + AMP in the cytosol. [enzyme]-S-sulfanylcysteine:tRNA-uridine sulfurtransferase(ATP-hydrolysing) (EC 2.8.1.4), encoded by heb:U063_0016 or heb:U063_0274.
- 5-Formyltetrahydrofolate + AH2 + tRNA containing s2U + Glycine <=> Tetrahydrofolate + A + tRNA containing cnm5s2U + H2O in the cytosol. tRNA uridine 5-carboxymethylaminomethyl modification, encoded by heb:U063_0554 or srp:SSUST1_1358 or elt:FGE20_10190 or gaa:HX109_14375 or kga:ST1E_0213 or heb:U063_1474.
- NADP + Tetrahydrofolate => NADPH + 3 H+ + Folate in the cytosol. 5,6,7,8-Tetrahydrofolate:NADP+ oxidoreductase (EC 1.5.1.3), no gene assigned.
- Se-Methylselenocysteine + (5-L-Glutamyl)-peptide <=> 5-L-Glutamyl-Se-methylselenocysteine + Peptide in the cytosol. (5-L-Glutamyl)-Peptide:Se-Methylselenocysteine 5-Glutamyltransferase (EC 2.3.2.2), encoded by heb:U063_1434.
- Leukotriene C4 + H2O <=> LTD4 + 2-Aminoglutaric acid in the cytosol. gamma-glutamyltranspeptidase family protein (EC 2.3.2.2), encoded by heb:U063_1434.
- 2-Aminoglutaric acid + H+ + L-3-Cyanoalanine => gamma-Glutamyl-3-aminopropiononitrile + H2O + CO2 in the cytosol. Gamma Glutamyl Beta Aminopropiononitrile Amidohydrolase, encoded by heb:U063_1434.
- Glycerol-3-phosphate + Acyl-[acyl-carrier protein] <=> 1-Acyl-sn-glycerol 3-phosphate + ACP in the cytosol. acyl-ACP:sn-glycerol-3-phosphate 1-O-acyltransferase (EC 2.3.1.15), encoded by hpl:HPB8_1366 or heb:U063_1530.
- 1-Acyl-sn-glycerol 3-phosphate + Acyl-[acyl-carrier protein] <=> 1,2-diacyl-sn-glycerol 3-phosphate + ACP in the cytosol. acyl-ACP:1-acyl-sn-glycerol-3-phosphate 2-O-acyltransferase (EC 2.3.1.51), encoded by heb:U063_0260.
- H2O <=> 1,2-diacyl-sn-glycerol 3-phosphate in the cytosol. glycoprotein-phosphatidylinositol phosphatidohydrolase (EC 3.1.4.50), no gene assigned.
- Glycerol-3-phosphate + Myristoyl-ACP <=> 1-tetradecanoyl-sn-glycerol 3-phosphate + ACP in the cytosol. glycerol-3-phosphate acyltransferase (C14:0) (EC 2.3.1.15), no gene assigned.
- Stearoyl-[acyl-carrier protein] + 1-octadecanoyl-sn-glycerol 3-phosphate <=> (2R)-2,3-bis(octadecanoyloxy)propyl phosphate + ACP in the cytosol. rxn41635_c, no gene assigned.
- 18 H+ + 15 Butyryl-ACP + 4 Malonyl-acyl-carrierprotein- <=> 4 CO2 + 4 3-Oxohexanoyl-[acp] + 15 ACP in the cytosol. Butyryl [Acyl Carrier Protein] Malonyl [Acyl Carrier Protein] C Acyltransferase Decarboxylating, no gene assigned.
- 1-tetradecanoyl-sn-glycerol 3-phosphate + H+ + Myristoyl-ACP <=> 1,2-ditetradecanoyl-sn-glycerol 3-phosphate + ACP in the cytosol. 1-tetradecanoyl-sn-glycerol 3-phosphate O-acyltransferase (n-C14:0) (EC 2.3.1.51), no gene assigned.
- 1,2-ditetradecanoyl-sn-glycerol 3-phosphate + CTP <=> PPi + H+ + CDP-1,2-ditetradecanoylglycerol in the cytosol. CDP-diacylglycerol synthetase (n-C14:0) (EC 2.7.7.41), no gene assigned.
- CDP-1,2-ditetradecanoylglycerol + Glycerol-3-phosphate <=> Phosphatidylglycerophosphate ditetradecanoyl + CMP in the cytosol. Phosphatidylglycerol synthase (n-C14:0) (EC 2.7.8.5), no gene assigned.
- 0.005 Diglucosyl-1,2 dimyristoylglycerol + 0.005 Phosphatidylglycerophosphate ditetradecanoyl + 0.005 Phosphatidylglycerophosphate dihexadecanoyl + 0.005 Phosphatidylglycerol dioctadecanoyl + 0.005 Diglucosyl-1,2 dipalmitoylglycerol + 0.005 Monoglucosyl-1,2 dipalmitoylglycerol + 0.005 Monoglucosyl-1,2 dimyristoylglycerol => Lipid in the cytosol. Lipid composition, no gene assigned.
- ATP + 1,2-Diacyl-sn-glycerol ditetradecanoyl <=> ADP + 1,2-ditetradecanoyl-sn-glycerol 3-phosphate in the cytosol. diacylglycerol kinase (n-C14:0) (EC 2.7.1.107), no gene assigned.
- PPi + 4--cytidine5-diphospho-2-C-methyl-D-erythritol => ADP + CTP + 2-C-methyl-D-erythritol4-phosphate in the cytosol. CTP: 2-C-Methyl-D-erythritol 4-phosphate cytidylyltransferase (EC 2.7.7.60), encoded by heb:U063_1224.
- tRNA precursor + ATP + 2 CTP <=> tRNA with a 3' CCA end + 3 PPi in the cytosol. CTP,CTP,ATP:tRNA cytidylyl,cytidylyl,adenylyltransferase (EC 2.7.7.72), encoded by psor:RSJ16_14500.
- tRNA with a 3' CC + ATP <=> PPi + H+ + tRNA with a 3' CCA end in the cytosol. ATP:tRNA adenylyltransferase (EC 2.7.7.72), encoded by psor:RSJ16_14500.
- CTP + tRNA precursor <=> tRNA with a 3' cytidine + PPi in the cytosol. CTP:tRNA cytidylyltransferase (EC 2.7.7.72), encoded by psor:RSJ16_14500.
- CTP + tRNA with a 3' cytidine <=> tRNA with a 3' CC + PPi + H+ in the cytosol. CTP:tRNA cytidylyltransferase (EC 2.7.7.72), encoded by psor:RSJ16_14500.
- 0.5 CTP + 0.5 UTP + 2 ATP + 0.5 GTP + H2O => RNA transcription + 2 ADP + 2 Phosphate + PPi in the cytosol. RNA transcription, no gene assigned.
- Vitamin K + NADH + H+ <=> Reduced Vitamin K + NAD in the cytosol. NADH:(quinone-acceptor) oxidoreductase (EC 1.6.5.2), encoded by nfl:COO91_09406.
- 14 1,4-Dihydroxy-6-naphthoate + 25 H+ => 12 Cyclic de-hypoxanthine futalosine in the cytosol. R08589_c, encoded by heb:U063_0491.
- H+ + 5 PRPP + 3 Quinolinate => 13 CO + 6 PPi + 3 Nicotinate ribonucleotide in the cytosol. Nicotinate Nucleotide Pyrophosphate Phosphoribosyltransferase Carboxylating, encoded by heb:U063_0063.
- Plastoquinol-9 + 2 Oxidized plastocyanin <=> Plastoquinone A + 2 Reduced plastocyanin + 2 H+ in the cytosol. Plastoquinol:oxidized-plastocyanin oxidoreductase (EC 1.10.9.1), encoded by gbm:Gbem_1088.
- Plastoquinol-1 + 2 Oxidized plastocyanin <=> Plastoquinone-1 + 2 H+ + 2 Reduced plastocyanin in the cytosol. Plastoquinol:oxidized-plastocyanin oxidoreductase (EC 1.10.9.1), encoded by gbm:Gbem_1088.
- CDP-1,2-dihexadecanoylglycerol + Glycerol-3-phosphate <=> Phosphatidylglycerophosphate dihexadecanoyl + CMP in the cytosol. Phosphatidylglycerol synthase (n-C16:0) (EC 2.7.8.5), no gene assigned.
- Dihydromonacolin L => 11 NADPH + S-Adenosyl-L-methionine + Acetyl-CoA + 10 H+ + 8 Malonyl-CoA in the cytosol. acyl-CoA:malonyl-CoA C-acyltransferase (decarboxylating, oxoacyl- (EC 2.3.1.161), no gene assigned.
- S-Adenosyl-L-methionine + tRNA guanine <=> tRNA containing N1-methylguanine + S-Adenosyl-homocysteine + H+ in the cytosol. S-Adenosyl-L-methionine:tRNA (guanine-N1-)-methyltransferase, encoded by heb:U063_0203.
- rRNA + S-Adenosyl-L-methionine <=> rRNA containing N2-methylguanine + S-Adenosyl-homocysteine in the cytosol. S-adenosyl-L-methionine:rRNA (guanine-N2-)-methyltransferase (EC 2.1.1.171, 2.1.1.172, 2.1.1.173), encoded by heb:U063_1114 or ypac:CEW88_11935 or abri:DFR85_07820 or sde:Sde_1918.
- Cobalt-precorrin 6B + 2 S-Adenosyl-L-methionine <=> Cobalt-precorrin 8 + CO2 + 2 S-Adenosyl-homocysteine + H+ in the cytosol. precorrin-6Y C5,15-methyltransferase (decarboxylating) (EC 2.1.1.132), encoded by pbq:C3V37_02295.
- 3 S-Adenosyl-L-methionine + Glycine <=> 3 S-Adenosyl-homocysteine + 3 H+ + BET in the cytosol. Glycine/Sarcosine/Dimethylglycine N-Methyltransferase (EC 2.1.1.162), no gene assigned.
- Carboxybiotin-carboxyl-carrier protein + Acetyl-CoA <=> Holo-[carboxylase] + Malonyl-CoA in the cytosol. Acetyl-Coa Carboxylase (Biotin-Dependent) (EC 6.4.1.2), encoded by hps:HPSH_04090 or hpg:HPG27_898.
- ATP + H2CO3 + Holo-[carboxylase] <=> ADP + Phosphate + H+ + Carboxybiotin-carboxyl-carrier protein in the cytosol. biotin carboxylase (EC 6.3.4.14), encoded by heb:U063_1396.
- dATP + 0.5 dCTP + TTP + 0.5 dGTP + 4 ATP + H2O => DNA replication + 4 ADP + 4 Phosphate + PPi in the cytosol. DNA replication, no gene assigned.
- 1,2-Diacyl-sn-glycerol ditetradecanoyl + UDP-glucose <=> Monoglucosyl-1,2 dimyristoylglycerol + UDP in the cytosol. myristoyl-UDP-glucosyltransferase (monoglucosyl), no gene assigned.
- UDP-glucose + Monoglucosyl-1,2 dimyristoylglycerol <=> UDP + Diglucosyl-1,2 dimyristoylglycerol in the cytosol. myristoyl-UDP-glucosyltransferase (diglucosyl), no gene assigned.
- Cycloartenol <=> Zymosterol in the cytosol. rxn06477, no gene assigned.
- 2 CO2 + Zymosterol => 6 NADPH + 6 O2 + 6 H+ in the cytosol. rxn03190 (EC 1.1.1.170, 1.1.1.270, 1.14.13.72), no gene assigned.
- 30 UDP-N-acetyl-D-galactosamine + H2O + 30 UDP-glucose <=> tcam + 30 UDP + 30 H+ + 30 UMP in the cytosol. TECA4S, no gene assigned.
- 30 H2O + 30 UDP-glucose + 30 UDP-N-acetyl-D-galactosamine <=> tcam + 30 UDP + 60 H+ + 30 UMP in the cytosol. Minor Teichoic Acid Synthesis (N=30), no gene assigned.
- 2 NADP + 9 CoA + 2 Mevalonic acid => 2 NADPH + 27 H+ + 9 HMG-CoA in the cytosol. R Mevalonate Nadp Oxidoreductase Coa Acylating, no gene assigned.
- CoA => Acetyl-CoA + Choline in the cytosol. rxn42256_c (EC 2.3.1.6), no gene assigned.
- H2O + 2 O2 + Choline => BET + 2 H2O2 + H+ in the cytosol. choline oxidase (EC 1.1.3.17), no gene assigned.
- L-Inositol + CDP-1,2-dihexadecanoylglycerol <=> CMP + H+ + 1-Phosphatidyl-myo-inositol in the cytosol. CDP diacylglycerol inositon 3-phosphatidyltransferase, no gene assigned.
- H2O + 1-Phosphatidyl-myo-inositol <=> H+ + Inositol 1-phosphate + 1,2-Diacyl-sn-glycerol dihexadecanoyl in the cytosol. phospholipase C, no gene assigned.
- 1,2-Diacyl-sn-glycerol dihexadecanoyl + UDP-glucose <=> Monoglucosyl-1,2 dipalmitoylglycerol + UDP in the cytosol. palmitoyl-UDP-glucosyltransferase (monoglucosyl), no gene assigned.
- UDP-glucose + Monoglucosyl-1,2 dipalmitoylglycerol <=> Diglucosyl-1,2 dipalmitoylglycerol + UDP in the cytosol. palmitoyl-UDP-glucosyltransferase (diglucosyl), no gene assigned.
- 3 Fumarate + ProtoporphyrinogenIX <=> 3 Succinate + Protoporphyrin in the cytosol. protoporphyrinogen oxidase (anaerobic) (EC 1.3.3.4), no gene assigned.
- ProtoporphyrinogenIX <=> 6 H+ + Protoporphyrin in the cytosol. protoporphyrinogen oxidase anaerobic, no gene assigned.
- Protoporphyrin <=> Heme in the cytosol. Ferrochelatase, mitochondrial, no gene assigned.
- NAD + L-Lysine => NADH + NH3 + 2 H+ + delta1-Piperideine-6-L-carboxylate in the cytosol. Lysdh (EC 1.4.1.18), no gene assigned.
- delta1-Piperideine-6-L-carboxylate + NADP => NADPH + H+ + Dihydrodipicolinate in the cytosol. dihydrodipicolinate reductase, no gene assigned.
- Dihydrodipicolinate => Pyruvate + L-Aspartate4-semialdehyde in the cytosol. DIHYDRODIPICSYN-RXN, no gene assigned.
- gly-L-asn + H2O <=> Glycine + L-Asparagine in the cytosol. aminopeptidase (gly-asn), no gene assigned.
- Glyoxalate + L-Asparagine <=> Glycine + 2-Oxosuccinamate in the cytosol. ASPAROXO-RXN (EC 2.6.1.-), no gene assigned.
- CDP-1,2-dioctadecanoylglycerol + Glycerol-3-phosphate <=> CMP + Phosphatidylglycerophosphate dioctadecanoyl in the cytosol. Phosphatidylglycerol synthase (n-C18:0) (EC 2.7.8.5), no gene assigned.
- Phosphatidylglycerophosphate dioctadecanoyl + H2O <=> Phosphatidylglycerol dioctadecanoyl + Phosphate + H+ in the cytosol. phosphatidylglycerol phosphate phosphatase (n-C18:0) (EC 3.1.3.27), no gene assigned.
- H2O [extracellular] + ATP [cytosol] + 2 K+ [extracellular] + 3 Na+ [extracellular] <=> ADP [cytosol] + Phosphate [cytosol] + H+ [cytosol] + 2 K+ [cytosol] + 3 Na+ [cytosol]. Sodium Pump (EC 3.6.3.9, 7.2.2.l), no gene assigned.